Pathway: Phenylalanine metabolism - Bradyrhizobium sp. SK17
KEGG pathway brk00360
Organism: Bradyrhizobium sp. SK17 (Prokaryotes > Bacteria > Alphaproteobacteria > Bradyrhizobium)
Projected from a reference pathway through KEGG orthologs, so not all of it need apply to this organism.
Class: Metabolism > Amino acid metabolism

## Phenylacetate degradation, phenylaxetate => acetyl-CoA/succinyl-CoA (module M00878, partly present)
(1) Phenylacetic acid => Phenylacetyl-CoA. ATP + Phenylacetic acid + CoA <=> AMP + Diphosphate + Phenylacetyl-CoA (R02539, EC 6.2.1.30). Catalysed by phenylacetate-CoA ligase: paaF (CWS35_17730).
(2) Phenylacetyl-CoA => 2-(1,2-Epoxy-1,2-dihydrophenyl)acetyl-CoA. Phenylacetyl-CoA + Oxygen + NADPH + H+ <=> 2-(1,2-Epoxy-1,2-dihydrophenyl)acetyl-CoA + H2O + NADP+ (R09838, EC 1.14.13.149). Catalysed by ring-1,2-phenylacetyl-CoA epoxidase subunit PaaA: CWS35_17700; ring-1,2-phenylacetyl-CoA epoxidase subunit PaaB: CWS35_17705; ring-1,2-phenylacetyl-CoA epoxidase subunit PaaC: paaI (CWS35_17710); ring-1,2-phenylacetyl-CoA epoxidase subunit PaaD: paaJ (CWS35_17715); ring-1,2-phenylacetyl-CoA epoxidase subunit PaaE: paaK (CWS35_17720).
(3) 2-(1,2-Epoxy-1,2-dihydrophenyl)acetyl-CoA <=> 2-Oxepin-2(3H)-ylideneacetyl-CoA (R09837, EC 5.3.3.18). Catalysed by 2-(1,2-epoxy-1,2-dihydrophenyl)acetyl-CoA isomerase: CWS35_03925, CWS35_13180, CWS35_14885, CWS35_17955, CWS35_25015, CWS35_34890.
(4) 2-Oxepin-2(3H)-ylideneacetyl-CoA => 3-Oxo-5,6-dehydrosuberyl-CoA semialdehyde. 2-Oxepin-2(3H)-ylideneacetyl-CoA + H2O <=> 3-Oxo-5,6-dehydrosuberyl-CoA semialdehyde (R09836, EC 3.3.2.12). Catalysed by oxepin-CoA hydrolase / 3-oxo-5,6-dehydrosuberyl-CoA semialdehyde dehydrogenase: CWS35_13175.
(5) 3-Oxo-5,6-dehydrosuberyl-CoA semialdehyde => 3-Oxo-5,6-dehydrosuberyl-CoA. 3-Oxo-5,6-dehydrosuberyl-CoA semialdehyde + NADP+ + H2O <=> 3-Oxo-5,6-dehydrosuberyl-CoA + NADPH + H+ (R09820, EC 1.2.1.91). Catalysed by oxepin-CoA hydrolase / 3-oxo-5,6-dehydrosuberyl-CoA semialdehyde dehydrogenase: CWS35_13175.
(6) 3-Oxo-5,6-dehydrosuberyl-CoA => 5-Carboxy-2-pentenoyl-CoA. 3-Oxo-5,6-dehydrosuberyl-CoA + CoA <=> 5-Carboxy-2-pentenoyl-CoA + Acetyl-CoA (R09839, EC 2.3.1.223). Catalysed by 2-(1,2-epoxy-1,2-dihydrophenyl)acetyl-CoA isomerase: CWS35_03925, CWS35_13180, CWS35_14885, CWS35_17955, CWS35_25015, CWS35_34890.
(7) 5-Carboxy-2-pentenoyl-CoA => (3S)-3-Hydroxyadipyl-CoA. 5-Carboxy-2-pentenoyl-CoA + H2O <=> (3S)-3-Hydroxyadipyl-CoA (R06942, EC 4.2.1.17). Catalysed by enoyl-CoA hydratase: CWS35_18440.
(8) (3S)-3-Hydroxyadipyl-CoA => 3-Oxoadipyl-CoA. (3S)-3-Hydroxyadipyl-CoA + NAD+ <=> 3-Oxoadipyl-CoA + NADH + H+ (R06941, EC 1.1.1.157). Catalysed by 3-hydroxybutyryl-CoA dehydrogenase: CWS35_01460, CWS35_24080.
(9) 3-Oxoadipyl-CoA => Succinyl-CoA. Reaction R00829. No gene is listed for this step.

## Further reactions
- trans-Cinnamate => cis-3-(3-Carboxyethenyl)-3,5-cyclohexadiene-1,2-diol. trans-Cinnamate + Oxygen + NADH + H+ <=> cis-3-(3-Carboxyethenyl)-3,5-cyclohexadiene-1,2-diol + NAD+ (R06783, EC 1.14.12.19). Catalysed by 3-phenylpropionate/trans-cinnamate dioxygenase ferredoxin reductase component: CWS35_17410.
- trans-3-Hydroxycinnamate => trans-2,3-Dihydroxycinnamate. trans-3-Hydroxycinnamate + Oxygen + NADH + H+ <=> trans-2,3-Dihydroxycinnamate + H2O + NAD+ (R06787, EC 1.14.13.127). Catalysed by 3-(3-hydroxy-phenyl)propionate hydroxylase: CWS35_07725, CWS35_13745, CWS35_22410.
- 3-(3-Hydroxyphenyl)propanoic acid => 3-(2,3-Dihydroxyphenyl)propanoate. 3-(3-Hydroxyphenyl)propanoic acid + Oxygen + NADH + H+ <=> 3-(2,3-Dihydroxyphenyl)propanoate + H2O + NAD+ (R06786, EC 1.14.13.127). Catalysed by 3-(3-hydroxy-phenyl)propionate hydroxylase: CWS35_07725, CWS35_13745, CWS35_22410.
- Phenylpropanoate => cis-3-(Carboxy-ethyl)-3,5-cyclo-hexadiene-1,2-diol. Phenylpropanoate + Oxygen + NADH + H+ <=> cis-3-(Carboxy-ethyl)-3,5-cyclo-hexadiene-1,2-diol + NAD+ (R06782, EC 1.14.12.19). Catalysed by 3-phenylpropionate/trans-cinnamate dioxygenase ferredoxin reductase component: CWS35_17410.
- Phenylacetyl-CoA => Phenylacetic acid. Phenylacetyl-CoA + H2O <=> Phenylacetic acid + CoA (R09840, EC 3.1.2.-). Catalysed by acyl-CoA thioesterase: paaD (CWS35_17725).
- Phenyllactate <=> Phenylpyruvate. Phenyllactate + NAD+ <=> Phenylpyruvate + NADH + H+ (R01370, EC 1.1.1.237). Catalysed by hydroxycarboxylate dehydrogenase B: CWS35_18135.
- Phenylpyruvate <=> L-Phenylalanine. L-Phenylalanine + 2-Oxoglutarate <=> Phenylpyruvate + L-Glutamate (R00694, EC 2.6.1.1, 2.6.1.9). Catalysed by aspartate aminotransferase: CWS35_01455, CWS35_12490; histidinol-phosphate aminotransferase: CWS35_11565, CWS35_35375.
- D-Phenylalanine => Phenylpyruvate. D-Phenylalanine + H2O + Quinone <=> Phenylpyruvate + Ammonia + Hydroquinone (R01374, EC 1.4.5.1). Catalysed by D-amino-acid dehydrogenase: CWS35_28265, CWS35_29985, CWS35_34990.
- Phenylpyruvate => 2-Hydroxyphenylacetate. Phenylpyruvate + Oxygen <=> 2-Hydroxyphenylacetate + CO2 (R01372, EC 1.13.11.27). Catalysed by 4-hydroxyphenylpyruvate dioxygenase: hppD (CWS35_07760).
- D-Phenylalanine <=> Phenylpyruvate. D-Phenylalanine + 2-Oxoglutarate <=> Phenylpyruvate + D-Glutamate (R01582, EC 2.6.1.21). Catalysed by D-alanine transaminase: CWS35_00630.
- 2-Phenylacetamide => Phenylacetic acid. 2-Phenylacetamide + H2O <=> Phenylacetic acid + Ammonia (R02540, EC 3.5.1.4). Catalysed by amidase: CWS35_03210, CWS35_04245, CWS35_15085, CWS35_15090, CWS35_15605, CWS35_17800, CWS35_19180, amiE (CWS35_19865), CWS35_24455, CWS35_28825, CWS35_30840, CWS35_34245.
- L-Phenylalanine => 2-Phenylacetamide. L-Phenylalanine + Oxygen <=> 2-Phenylacetamide + CO2 (R00698, EC 1.11.1.21). Catalysed by catalase-peroxidase: katG (CWS35_10645).
- Phenethylamine <=> Phenylacetaldehyde. Phenethylamine + Oxygen + H2O <=> Phenylacetaldehyde + Ammonia + Hydrogen peroxide (R02613, EC 1.4.3.21, 1.4.3.4). Catalysed by monoamine oxidase: CWS35_04205, CWS35_06710, CWS35_15105; primary-amine oxidase: CWS35_19965, tynA (CWS35_28920).
- Phenyllactate <=> Phenylpyruvate. Phenyllactate + NADP+ <=> Phenylpyruvate + NADPH + H+ (R01371, EC 1.1.1.237). Catalysed by hydroxycarboxylate dehydrogenase B: CWS35_18135.
